Glutamate metabolism in Escherichia coli KTE159
Subsystem of AGORA2 Escherichia coli KTE159, a genome-scale metabolic model of Escherichia coli KTE159, version 2.01. It holds 11 reactions and 17 genes.

- D-Glutamate <-> L-glutamate in the cytosol. glutamate racemase (EC 5.1.1.3), encoded by 1182732.3.3569.peg.
- 4-Aminobutanoate + 2-Oxoglutarate <-> L-glutamate + Succinic semialdehyde in the cytosol. 4-aminobutyrate transaminase (EC 2.6.1.19), encoded by A31E_RS09765.
- 2-Oxoglutarate + L-alanine <-> L-glutamate + Pyruvate in the cytosol. L-Alanine Transaminase (EC 2.6.1.2), encoded by 1182732.3.2297.peg.
- ATP + L-glutamate + Ammonium -> ADP + L-glutamine + H+ + phosphate in the cytosol. Glutamine Synthetase (EC 6.3.1.2), encoded by 1182732.3.3550_18.peg.
- L-glutamine + H2O -> L-glutamate + Ammonium in the cytosol. glutaminase (EC 1.4.1.13, 1.4.7.1, 3.5.1.2, 3.5.1.38, 4.3.3.6, 6.3.4.2, 6.3.5.2, 6.3.5.4, 6.3.5.5), encoded by 1182732.3.1451.peg or 1182732.3.475.peg.
- L-glutamate + H+ -> 4-Aminobutanoate + CO2 in the cytosol. Glutamate Decarboxylase (EC 4.1.1.15), encoded by A31E_RS05585 or A31E_RS14990.
- L-glutamate + H2O + NADP+ <-> 2-Oxoglutarate + H+ + NADPH + Ammonium in the cytosol. glutamate dehydrogenase (NADP) (EC 1.4.1.4), encoded by 1182732.3.1262_8.peg.
- 2 L-glutamate + NADP+ <-> 2-Oxoglutarate + L-glutamine + H+ + NADPH in the cytosol. L-Glutamate:NADP+ oxidoreductase (transaminating) (EC 1.4.1.13), encoded by A31E_RS07045 and A31E_RS07040.
- 2-Oxoglutarate + L-glutamine + H+ + NADH -> 2 L-glutamate + NAD+ in the cytosol. glutamate synthase (NADH2) (EC 1.4.1.13), encoded by 1182732.3.2434_2.peg or 1182732.3.2564_2.peg or 1182732.3.2784_2.peg or 1182732.3.3137_1.peg or 1182732.3.3138_2.peg.
- 1-Pyrroline-5-carboxylate + 2 H2O + NAD+ -> L-glutamate + H+ + NADH in the cytosol. 1-pyrroline-5-carboxylate dehydrogenase (EC 1.5.1.12), encoded by A31E_RS17330.
- L-Glutamate 5-semialdehyde + H2O + NAD+ -> L-glutamate + 2 H+ + NADH in the cytosol. 1-pyrroline-5-carboxylate dehydrogenase (EC 1.5.1.12), encoded by A31E_RS17330.

Genes: A31E_RS09765, 1182732.3.2297.peg, 1182732.3.3550_18.peg, A31E_RS05585, A31E_RS14990, 1182732.3.1262_8.peg, 1182732.3.1451.peg, 1182732.3.475.peg, A31E_RS07045, A31E_RS07040, 1182732.3.3569.peg, 1182732.3.2434_2.peg, 1182732.3.2564_2.peg, 1182732.3.2784_2.peg, 1182732.3.3137_1.peg, 1182732.3.3138_2.peg, A31E_RS17330